Arginine and proline metabolism in Shewanella oneidensis MR-1
Subsystem of Pinchuck2010 - Genome-scale metabolic network of Shewanella oneidensis (iSO783) (Unsaif/metabolic_modelling_advancements), a genome-scale metabolic model of Shewanella oneidensis MR-1. It holds 32 reactions and 26 genes.
The model file names no subsystems; reactions are grouped by the subsystem or pathway that their identifiers have in BiGG, VMH, KEGG or MetaCyc, so a group may be only a fragment of its pathway.

1. Acetylornithine deacetylase, EC 3.5.1.14, 3.5.1.16
   acorn + h2o → ac + orn-L  (cytosol)

2. Ornithine carbamoyltransferase, EC 2.1.3.3
   cbp + orn-L ⇌ citr-L + h + pi  (cytosol)
   Genes: SO0277

3. Argininosuccinate synthase, EC 6.3.4.5
   asp-L + atp + citr-L → amp + argsuc + h + ppi  (cytosol)
   Genes: SO0278

4. Argininosuccinate lyase, EC 4.3.2.1
   argsuc ⇌ arg-L + fum  (cytosol)
   Genes: SO0279

5. Arginine decarboxylase, EC 4.1.1.19
   arg-L + h → agm + co2  (cytosol)
   Genes: SO1870

6. Arginine succinyltransferase, EC 2.3.1.109
   arg-L + succoa → coa + h + sucarg  (cytosol)
   Genes: SO0618

7. Succinylarginine dihydrolase, EC 3.5.3.23
   2 h2o + 2 h + sucarg → co2 + 2 nh4 + sucorn  (cytosol)
   Genes: SO2706

8. Succinylornithine transaminase, EC 2.6.1.81
   akg + sucorn → glu-L + sucgsa  (cytosol)
   Genes: SO0617

9. N-acetylglutamate synthase, EC 2.3.1.1
   accoa + glu-L → acglu + coa + h  (cytosol)
   Genes: SO4245

10. Acetylglutamate kinase, EC 2.7.2.8
   acglu + atp → acg5p + adp  (cytosol)
   Genes: SO0276

11. N-acetyl-g-glutamyl-phosphate reductase, EC 1.2.1.38
   acg5sa + nadp + pi ⇌ acg5p + h + nadph  (cytosol)
   Genes: SO0275

12. Acetylornithine transaminase, EC 2.6.1.11
   acorn + akg ⇌ acg5sa + glu-L  (cytosol)
   Genes: SO0617

13. Glutamate 5-kinase, EC 2.7.2.11
   atp + glu-L → adp + glu5p  (cytosol)
   Genes: SO1121

14. Glutamate-5-semialdehyde dehydrogenase, EC 1.2.1.41
   glu5p + h + nadph → glu5sa + nadp + pi  (cytosol)
   Genes: SO1122

15. L-glutamate 5-semialdehyde dehydratase (spontaneous)
   glu5sa ⇌ 1pyr5c + h2o + h  (cytosol)

16. 1-pyrroline-5-carboxylate dehydrogenase, EC 1.2.1.88, 1.5.1.12
   1pyr5c + 2 h2o + nad → glu-L + h + nadh  (cytosol)
   Genes: SO3774

17. 2-keto-4-methylthiobutyrate transamination, EC 2.6.1.5, 2.6.1.57
   2kmb + glu-L → akg + met-L  (cytosol)

18. 4-aminobutyrate transaminase, EC 2.6.1.19
   4abut + akg → glu-L + sucsal  (cytosol)
   Genes: SO1276

19. Succinate-semialdehyde dehydrogenase (NAD), EC 1.2.1.16, 1.2.1.24
   h2o + nad + sucsal → 2 h + nadh + succ  (cytosol)
   Genes: SO3496

20. Pyrroline-5-carboxylate reductase, EC 1.5.1.2
   1pyr5c + 2 h + nadph → nadp + pro-L  (cytosol)
   Genes: SO3354

21. Succinylglutamic semialdehyde dehydrogenase, EC 1.2.1.71
   h2o + nad + sucgsa → 2 h + nadh + sucglu  (cytosol)
   Genes: SO0619

22. Succinylglutamate desuccinylase, EC 3.5.1.96
   h2o + sucglu → glu-L + succ  (cytosol)
   Genes: SO2338

23. Ornithine Decarboxylase, EC 4.1.1.17
   h + orn-L → co2 + ptrc  (cytosol)
   Genes: SO0314 or SO4136

24. Spermidine synthase, EC 2.5.1.16
   ametam + ptrc → 5mta + h + spmd  (cytosol)
   Genes: SO3763

25. Methylthioadenosine nucleosidase, EC 3.2.2.16, 3.2.2.9
   5mta + h2o → 5mtr + ade  (cytosol)
   Genes: SO1322 or SO3705

26. 5-methylthioribose kinase, EC 2.7.1.100
   5mtr + atp → 5mdr1p + adp + h  (cytosol)

27. 5-methylthioribose-1-phosphate isomerase, EC 5.3.1.23
   5mdr1p ⇌ 5mdru1p  (cytosol)

28. 5-Methylthio-5-deoxy-D-ribulose 1-phosphate dehydratase, EC 4.2.1.109
   5mdru1p → dkmpp + h2o  (cytosol)

29. 2,3-diketo-5-methylthio-1-phosphopentane degradation reaction
   dkmpp + h2o + o2 → 2kmb + for + 2 h + pi  (cytosol)

30. 2 3 diketo 5 methylthio 1 phosphopentane degradation reaction
   dkmpp + 3 h2o → 2kmb + for + 6 h + pi  (cytosol)

31. Adenosylmethionine decarboxylase, EC 4.1.1.50
   amet + h ⇌ ametam + co2  (cytosol)
   Genes: SO1871

32. Carbamoyl-phosphate synthase (glutamine-hydrolysing), EC 6.3.5.5
   2 atp + gln-L + h2o + hco3 → 2 adp + cbp + glu-L + 2 h + pi  (cytosol)
   Genes: SO1141 and SO1142

Genes: SO1276, SO0276, SO4245, SO0617, SO1871, SO0275, SO1870, SO0279, SO0278, SO0618, SO1141, SO1142, SO1122, SO1121, SO1322, SO3705, SO0277, SO0314, SO4136, SO3774, SO3354, SO2706, SO2338, SO0619, SO3763, SO3496